One subsystem of bin57.mdl (vicru93/Community-scale-metabolic-modelling-in-AD), a genome-scale metabolic model of an organism or community that the file does not name: 10 reactions and 8 genes.
The model file names no subsystems; reactions are grouped by the subsystem or pathway that their identifiers have in BiGG, VMH, KEGG or MetaCyc, so a group may be only a fragment of its pathway.

- H+ [extracellular space] + K+ [extracellular space] <-> H+ [cytosol] + K+ [cytosol]. potassium irreversible transport via proton symporter (EC 2.A.37.-.-), encoded by bin57.fa_assembly.RAST.CDS.1714_mRNA and bin57.fa_assembly.RAST.CDS.1714.
- Phosphate [extracellular space] + 3 Na+ [extracellular space] -> Phosphate [cytosol] + 3 Na+ [cytosol]. phosphate transport in/out via three Na+ symporter (EC 2.A.58.-.-), encoded by bin57.fa_assembly.RAST.CDS.597_mRNA and bin57.fa_assembly.RAST.CDS.597.
- H2O [cytosol] + ATP [cytosol] + Cbl [extracellular space] -> ADP [cytosol] + Phosphate [cytosol] + H+ [cytosol] + Cbl [cytosol]. Cob(1)alamin transport via ABC system (periplasm) (EC 3.6.3.33), encoded by bin57.fa_assembly.RAST.CDS.184 and bin57.fa_assembly.RAST.CDS.186 and bin57.fa_assembly.RAST.CDS.553 and bin57.fa_assembly.RAST.CDS.185.
- Pyruvate [extracellular space] + H+ [extracellular space] <-> Pyruvate [cytosol] + H+ [cytosol]. pyruvate reversible transport via proton symport, no gene assigned.
- NH3 [extracellular space] <-> NH3 [cytosol]. Ammonia transport via diffusion, no gene assigned.
- Acetate [extracellular space] + H+ [extracellular space] <-> Acetate [cytosol] + H+ [cytosol]. acetate reversible transport via proton symport (EC 2.A.1.13.-), no gene assigned.
- O2 [extracellular space] -> O2 [cytosol]. O2 transport via diffusion, no gene assigned.
- Methanol [extracellular space] <-> Methanol [cytosol]. Methanol diffusion, no gene assigned.
- H+ [extracellular space] + 5-Aminolevulinate [extracellular space] -> H+ [cytosol] + 5-Aminolevulinate [cytosol]. GABA-specific permease, no gene assigned.
- NADP [extracellular space] -> NADP [cytosol]. NADP transporter, no gene assigned.

Genes: bin57.fa_assembly.RAST.CDS.1714_mRNA, bin57.fa_assembly.RAST.CDS.1714, bin57.fa_assembly.RAST.CDS.597_mRNA, bin57.fa_assembly.RAST.CDS.597, bin57.fa_assembly.RAST.CDS.184, bin57.fa_assembly.RAST.CDS.186, bin57.fa_assembly.RAST.CDS.553, bin57.fa_assembly.RAST.CDS.185

Subsystem: Transport, extracellular